faecalibacterium_taiwanense (brovolia/bacmodel): Murein Recycling
Organism: Faecalibacterium taiwanense
13 reactions and 9 genes.
The model file names no subsystems; reactions are grouped by the subsystem or pathway that their identifiers have in BiGG, VMH, KEGG or MetaCyc, so a group may be only a fragment of its pathway.

1. Murein D,D-endopeptidase (murein5px4p) (periplasm) (MDDEP3pp)
   H2O + Two disacharide linked murein units, pentapeptide crosslinked tetrapeptide (A2pm->D-ala) (middle of chain) => Two linked disacharide pentapeptide and tetrapeptide murein units (uncrosslinked, middle of chain)  (periplasm)
   Genes: DHCEFBOC_00198 or DHCEFBOC_02171 or DHCEFBOC_02328

2. Murein D,D-endopeptidase (murein4px4px4p) (periplasm) (MDDEP4pp)
   H2O + Three disacharide linked murein units (tetrapeptide crosslinked tetrapeptide (A2pm->D-ala) & tetrapeptide corsslinked tetrapeptide (A2pm->D-ala)) (middle of chain) => Three disacharide linked murein units (tetrapeptide crosslinked tetrapeptide (A2pm->D-ala), one uncrosslinked tetrapaptide) (middle of chain)  (periplasm)
   Genes: DHCEFBOC_00198 or DHCEFBOC_02171 or DHCEFBOC_02328

3. Murein lytic transglycosylase (murein4px4p4p) (periplasm) (MLTGY4pp)
   Three disacharide linked murein units (tetrapeptide crosslinked tetrapeptide (A2pm->D-ala), one uncrosslinked tetrapaptide) (middle of chain) => N-Acetyl-D-glucosamine(anhydrous)N-Acetylmuramyl-tetrapeptide + Two disacharide linked murein units, tetrapeptide corsslinked tetrapeptide (A2pm->D-ala) (middle of chain)  (periplasm)
   Genes: DHCEFBOC_00831

4. N-Acetyl-D-glucosamine(anhydrous)N-Acetylmuramyl-tetrapeptide amidase (periplasm) (AGM4PApp)
   N-Acetyl-D-glucosamine(anhydrous)N-Acetylmuramyl-tetrapeptide + H2O => L-alanine-D-glutamate-meso-2,6-diaminoheptanedioate-D-alanine + N-Acetyl-D-glucosamine(anhydrous)N-Acetylmuramic acid  (periplasm)
   Genes: DHCEFBOC_00217 or DHCEFBOC_01131

5. Tetrapeptide (LalaDgluMdapDala) transport via ABC system (periplasm) (4PEPTabcpp)
   L-alanine-D-glutamate-meso-2,6-diaminoheptanedioate-D-alanine [periplasm] + ATP [cytosol] + H2O [cytosol] => L-alanine-D-glutamate-meso-2,6-diaminoheptanedioate-D-alanine [cytosol] + ADP [cytosol] + H+ [cytosol] + Phosphate [cytosol]
   Genes: DHCEFBOC_00128

6. Tetrapeptide L,D-carboxypeptidase (4PCP)
   L-alanine-D-glutamate-meso-2,6-diaminoheptanedioate-D-alanine + H2O => L-alanine-D-glutamate-meso-2,6-diaminoheptanedioate + D-Alanine  (cytosol)

7. UDP-N-acetylmuramate:L-alanyl-gamma-D-glutamyl-meso-diaminopimelate ligase (UM3PL)
   L-alanine-D-glutamate-meso-2,6-diaminoheptanedioate + ATP + UDP-N-acetylmuramate => ADP + H+ + Phosphate + UDP-N-acetylmuramoyl-L-alanyl-D-gamma-glutamyl-meso-2,6-diaminopimelate  (cytosol)

8. Murein D,D-endopeptidase (murein4px4p) (periplasm) (MDDEP1pp)
   H2O + Two disacharide linked murein units, tetrapeptide corsslinked tetrapeptide (A2pm->D-ala) (middle of chain) => Two linked disacharide tetrapeptide murein units (uncrosslinked, middle of chain)  (periplasm)
   Genes: DHCEFBOC_00198 or DHCEFBOC_02171 or DHCEFBOC_02328

9. Murein lytic transglycosylase (murein4p4p) (periplasm) (MLTGY1pp)
   Two linked disacharide tetrapeptide murein units (uncrosslinked, middle of chain) => 2 N-Acetyl-D-glucosamine(anhydrous)N-Acetylmuramyl-tetrapeptide  (periplasm)
   Genes: DHCEFBOC_00831

10. Murein L,D-endopeptidase (murein5px3p) (periplasm) (MLDEP2pp)
   H2O + Two disacharide linked murein units, pentapeptide corsslinked tripeptide (A2pm->A2pm) (middle of chain) => Two linked disacharide pentapeptide and tripeptide murein units (uncrosslinked, middle of chain)  (periplasm)
   Genes: DHCEFBOC_00198 or DHCEFBOC_00965

11. Murein lytic transglycosylase (murein4p3p) (periplasm) (MLTGY2pp)
   Two linked disacharide tetrapeptide and tripeptide murein units (uncrosslinked, middle of chain) => N-Acetyl-D-glucosamine(anhydrous)N-Acetylmuramyl-tripeptide + N-Acetyl-D-glucosamine(anhydrous)N-Acetylmuramyl-tetrapeptide  (periplasm)
   Genes: DHCEFBOC_00831

12. N-Acetyl-D-glucosamine(anhydrous)N-Acetylmuramyl-tripeptide amidase (periplasm) (AGM3PApp)
   N-Acetyl-D-glucosamine(anhydrous)N-Acetylmuramyl-tripeptide + H2O => L-alanine-D-glutamate-meso-2,6-diaminoheptanedioate + N-Acetyl-D-glucosamine(anhydrous)N-Acetylmuramic acid  (periplasm)
   Genes: DHCEFBOC_00217 or DHCEFBOC_01131

13. Tripeptide (LalaDgluMdap) transport via ABC system (periplasm) (3PEPTabcpp)
   L-alanine-D-glutamate-meso-2,6-diaminoheptanedioate [periplasm] + ATP [cytosol] + H2O [cytosol] => L-alanine-D-glutamate-meso-2,6-diaminoheptanedioate [cytosol] + ADP [cytosol] + H+ [cytosol] + Phosphate [cytosol]
   Genes: DHCEFBOC_00128 or DHCEFBOC_02084